MetaCyc:L-glutamate degradation IV in an organism or community that the file does not name
Subsystem of Model Exported from COBRA Toolbox (emilpaulitz/PCM), a genome-scale metabolic model of an organism or community that the file does not name. It holds 3 reactions and 12 genes.

1. succinate-semialdehyde:NAD+ oxidoreductase (R00713), EC 1.2.1.16, 1.2.1.24
   H2O, water + NAD+ + Succinate semialdehyde → NADH + H+, proton + Succinate  (chloroplast)
   Genes: Potri.016G102000 or Potri.010G174000 or Potri.008G081900
   Note: Evidence and GPR from Uniprot or BRENDA

2. 4-aminobutanoate:2-oxoglutarate aminotransferase (R01648), EC 2.6.1.19
   alpha-Ketoglutarate, 2-Oxoglutarate + H+, proton + 4-Aminobutanoate ⇌ Glutamate + Succinate semialdehyde  (chloroplast)
   Genes: Potri.016G018500 or Potri.006G020900
   Note: Evidence and GPR from Uniprot or BRENDA

3. L-glutamate 1-carboxy-lyase (4-aminobutanoate-forming) (R00261), EC 4.1.1.15
   Glutamate + H+, proton → CO2, carbon dioxide + 4-Aminobutanoate  (chloroplast)
   Genes: Potri.T059300 or Potri.010G100500 or Potri.T059200 or Potri.008G141100 or Potri.004G075300 or Potri.004G075200 or Potri.012G039000
   Note: Evidence and GPR from Uniprot or BRENDA

Genes: Potri.016G102000, Potri.010G174000, Potri.008G081900, Potri.016G018500, Potri.006G020900, Potri.T059300, Potri.010G100500, Potri.T059200, Potri.008G141100, Potri.004G075300, Potri.004G075200, Potri.012G039000